# Novobiocin biosynthesis - Enterobacter cloacae subsp. cloacae ATCC 13047
KEGG pathway enc00401
Organism: Enterobacter cloacae subsp. cloacae ATCC 13047 (Prokaryotes > Bacteria > Enterobacteria > Enterobacter)
The steps and any description are KEGG's general ones. This genome's genes are matched to them by orthology.
Class: Metabolism > Biosynthesis of other secondary metabolites

Reactions
  L-Tyrosine <=> 3-(4-Hydroxyphenyl)pyruvate. L-Tyrosine + 2-Oxoglutarate <=> 3-(4-Hydroxyphenyl)pyruvate + L-Glutamate (R00734, EC 2.6.1.1, 2.6.1.57, 2.6.1.9). Catalysed by aspartate aminotransferase: ECL_02725; histidinol-phosphate aminotransferase: ECL_03341; aromatic-amino-acid transaminase: ECL_00312.
  Prephenate => 3-(4-Hydroxyphenyl)pyruvate. Prephenate + NAD+ <=> 3-(4-Hydroxyphenyl)pyruvate + CO2 + NADH + H+ (R01728, EC 1.3.1.12). Catalysed by chorismate mutase / prephenate dehydrogenase: ECL_03931.
